One subsystem of EMBL GEMs Hungatella hathewayi DSM 13479, a genome-scale metabolic model of Hungatella hathewayi DSM 13479: 10 reactions and 13 genes.
The model file names no subsystems; reactions are grouped by the subsystem or pathway that their identifiers have in BiGG, VMH, KEGG or MetaCyc, so a group may be only a fragment of its pathway.

reaction | equation | compartment | EC | gene rule | PMID
Allantoate amidinohydrolase  reversible | Allantoate + H2O <-> (-)-Ureidoglycolate + Urea | cytosol | 3.5.3.4 | - | -
1-(5-phosphoribosyl)-5-[(5-phosphoribosylamino)methylideneamino)imidazole-4-carboxamide isomerase | 1-(5-Phosphoribosyl)-5-[(5-phosphoribosylamino)methylideneamino]imidazole-4-carboxamide <-> 5-[(5-phospho-1-deoxyribulos-1-ylamino)methylideneamino]-1-(5-phosphoribosyl)imidazole-4-carboxamide | cytosol | 5.3.1.16 | hisA | -
Imidazole-glycerol-3-phosphate synthase | L-Glutamine + 5-[(5-phospho-1-deoxyribulos-1-ylamino)methylideneamino]-1-(5-phosphoribosyl)imidazole-4-carboxamide -> 5-Amino-1-(5-Phospho-D-ribosyl)imidazole-4-carboxamide + D-erythro-1-(Imidazol-4-yl)glycerol 3-phosphate + L-Glutamate + H+ | cytosol | 4.1.3.- | hisH or hisF or (hisH and hisF) | -
Imidazoleglycerol-phosphate dehydratase | D-erythro-1-(Imidazol-4-yl)glycerol 3-phosphate -> H2O + 3-(Imidazol-4-yl)-2-oxopropyl phosphate | cytosol | 4.2.1.19 | hisB | -
Histidinol-phosphate transaminase | L-Glutamate + 3-(Imidazol-4-yl)-2-oxopropyl phosphate -> 2-Oxoglutarate + L-Histidinol phosphate | cytosol | 2.6.1.9 | hisC | -
Histidinol-phosphatase | H2O + L-Histidinol phosphate -> L-Histidinol + Phosphate | cytosol | 3.1.3.15 | NQ487_RS18640 or NQ487_RS06705 or NQ487_RS24400 | -
Histidinol dehydrogenase | H2O + L-Histidinol + 2 NAD+ -> 3 H+ + L-Histidine + 2 NADH | cytosol | 1.1.1.23 | hisD | -
Phosphoribosylpyrophosphate synthetase | ATP + Alpha-D-Ribose 5-phosphate <-> AMP + H+ + 5-Phospho-alpha-D-ribose 1-diphosphate | cytosol | 2.7.6.1 | NQ487_RS01395 or WP_039893841.1 | -
ATP phosphoribosyltransferase | ATP + 5-Phospho-alpha-D-ribose 1-diphosphate -> Diphosphate + 1-(5-Phosphoribosyl)-ATP | cytosol | 2.4.2.17 | hisG | -
Phosphoribosyl-ATP pyrophosphatase | H2O + 1-(5-Phosphoribosyl)-ATP -> H+ + Diphosphate + 1-(5-Phosphoribosyl)-AMP | cytosol | 3.6.1.31 | hisIE | -

Subsystem: Histidine metabolism